Unassigned in Eisenbergiella nov ERR2221178
Subsystem of AGORA2 Eisenbergiella nov ERR2221178, a genome-scale metabolic model of Eisenbergiella nov ERR2221178, version 2.01. It holds 4 reactions and 7 genes.

- H+ + Oxaloacetate => CO2 + Pyruvate in the cytosol. Oxaloacetate Decarboxylase (EC 1.1.1.38, 1.1.1.40, 4.1.1.-, 4.1.1.3), encoded by ERR2221178.contigs.RAST.CDS.5614 or (ERR2221178.contigs.RAST.CDS.5613 or ERR2221178.contigs.RAST.CDS.3094).
- ATP + D-glycerate => 3-Phospho-D-glycerate + ADP + H+ in the cytosol. ATP:(R)-Glycerate 3-Phosphotransferase Ec:2.7.1.31, encoded by (ERR2221178.contigs.RAST.CDS.3062 or ERR2221178.contigs.RAST.CDS.2239) or ERR2221178.contigs.RAST.CDS.3945.
- Isocitrate + NADP+ <=> oxalatosuccinate(3-) + H+ + NADPH in the cytosol. Isocitrate:NADP+ Oxidoreductase (Decarboxylating) Ec:1.1.1.42, encoded by ERR2221178.contigs.RAST.CDS.608.
- oxalatosuccinate(3-) + H+ => 2-Oxoglutarate + CO2 in the cytosol. Oxalosuccinate:NADP+ Oxidoreductase (Decarboxylating) Ec:1.1.1.42, encoded by ERR2221178.contigs.RAST.CDS.608.

Genes: ERR2221178.contigs.RAST.CDS.5614, ERR2221178.contigs.RAST.CDS.5613, ERR2221178.contigs.RAST.CDS.3094, ERR2221178.contigs.RAST.CDS.608, ERR2221178.contigs.RAST.CDS.3062, ERR2221178.contigs.RAST.CDS.2239, ERR2221178.contigs.RAST.CDS.3945